Organism: Homo sapiens
Category: Metabolic

Summary
A triglyceride (TG, triacylglycerol, TAG, or triacylglyceride) is an ester derived from glycerol and three fatty acids. Triglycerides are the main constituents of body fat in humans and other animals, as well as vegetable fat. They are also present in the blood to enable the bidirectional transference of adipose fat and blood glucose from the liver, and are a major component of human skin oils. (Wikipedia) De novo biosynthesis of triglycerides is also known as the phosphatidic acid pathway, and it is mainly associated with the liver and adipose tissue. All membrane-localized enzymes are coloured dark green in the image. First, dihydroxyacetone phosphate (or glycerone phosphate) from glycolysis is used by the cytosolic enzyme glycerol-3-phosphate dehydrogenase [NAD(+)] to synthesize sn-glycerol 3-phosphate. Second, the mitochondrial outer membrane enzyme glycerol-3-phosphate acyltransferase esterifies an acyl-group to the sn-1 position of sn-glycerol 3-phosphate to form 1-acyl-sn-glycerol 3-phosphate (lysophosphatidic acid or LPA). The next three steps are localized to the endoplasmic reticulum membrane. The enzyme 1-acyl-sn-glycerol-3-phosphate acyltransferase converts LPA into phosphatidic acid (1,2-diacyl-sn-glycerol 3-phosphate) by esterifying an acyl-group to the sn-2 position of the glycerol backbone. Next, magnesium-dependent phosphatidate phosphatase catalyzes the conversion of phosphatidic acid into diacylglycerol. Last, the enzyme diacylglycerol O-acyltransferase synthesizes triacylglycerol from diacylglycerol and a fatty acyl-CoA.

Proteins
Glycerol-3-phosphate acyltransferase 1, mitochondrial (GPAM, Q9HCL2); Glycerol-3-phosphate dehydrogenase [NAD(+)], cytoplasmic (GPD1, P21695); 1-acyl-sn-glycerol-3-phosphate acyltransferase alpha (AGPAT1, Q99943); Diacylglycerol O-acyltransferase 1 (DGAT1, O75907); Phosphatidate phosphatase LPIN1 (LPIN1, Q14693)

Metabolites
Arachidonyl-CoA; Coenzyme A; DG(20:4(5Z,8Z,11Z,14Z)/20:4(8Z,11Z,14Z,17Z)/0:0); Dihydroxyacetone phosphate; Docosadienoyl-CoA; Eicosatetraenoyl-CoA; Glycerol 3-phosphate; Hydrogen Ion; LPA(20:4(5Z,8Z,11Z,14Z)/0:0); NAD; NADH; PA(20:4(5Z,8Z,11Z,14Z)/20:4(8Z,11Z,14Z,17Z)); Phosphate; TG(20:4(5Z,8Z,11Z,14Z)/20:4(8Z,11Z,14Z,17Z)/22:2(13Z,16Z)); Water

Steps
1. NADH + Dihydroxyacetone phosphate + Hydrogen Ion => NAD + Glycerol 3-phosphate; catalyst: Glycerol-3-phosphate dehydrogenase [NAD(+)], cytoplasmic (GPD1)
2. Arachidonyl-CoA + Glycerol 3-phosphate => Coenzyme A + LPA(20:4(5Z,8Z,11Z,14Z)/0:0); catalyst: Glycerol-3-phosphate acyltransferase 1, mitochondrial (GPAM)
3. LPA(20:4(5Z,8Z,11Z,14Z)/0:0) + Eicosatetraenoyl-CoA => Coenzyme A + PA(20:4(5Z,8Z,11Z,14Z)/20:4(8Z,11Z,14Z,17Z)); catalyst: 1-acyl-sn-glycerol-3-phosphate acyltransferase alpha (AGPAT1)
4. Water + PA(20:4(5Z,8Z,11Z,14Z)/20:4(8Z,11Z,14Z,17Z)) => DG(20:4(5Z,8Z,11Z,14Z)/20:4(8Z,11Z,14Z,17Z)/0:0) + Phosphate; catalyst: Phosphatidate phosphatase LPIN1 (LPIN1)
5. DG(20:4(5Z,8Z,11Z,14Z)/20:4(8Z,11Z,14Z,17Z)/0:0) + Docosadienoyl-CoA => Coenzyme A + TG(20:4(5Z,8Z,11Z,14Z)/20:4(8Z,11Z,14Z,17Z)/22:2(13Z,16Z)); catalyst: Diacylglycerol O-acyltransferase 1 (DGAT1)

Linked pathways
Glycolysis via Dihydroxyacetone phosphate

References
PMID 18238778, PMID 21873652, PMID 16214399, PMID 8944226, PMID 24549054, PMID 7772607, PMID 14702039, PMID 17974005

Pathway: De Novo Triacylglycerol Biosynthesis TG(20:4(5Z,8Z,11Z,14Z)/20:4(8Z,11Z,14Z,17Z)/22:2(13Z,16Z)) (SMP0024936, PW025811)